One subsystem of Published model iJN746, a genome-scale metabolic model of Pseudomonas putida KT2440: 3 reactions and 3 genes.
The model file names no subsystems; reactions are grouped by the subsystem or pathway that their identifiers have in BiGG, VMH, KEGG or MetaCyc, so a group may be only a fragment of its pathway.

reaction | equation | compartment | EC | gene rule | PMID
Benzyl alcohol dehydrogenase | Benzyl alcohol + NAD+ -> Benzaldehyde + H+ + NADH | cytosol | 1.1.1.1, 1.1.1.21, 1.1.1.90 | pWW0_128 | -
Benzaldehyde dehydrogenase | Benzaldehyde + H2O + NAD+ -> Benzoate + 2 H+ + NADH | cytosol | 1.2.1.28, 1.2.1.29 | pWW0_131 | -
vanillin:NAD oxidoreductase (4hbald) | 4-Hydroxybenzaldehyde + H2O + NAD+ -> 4-Hydroxybenzoate + 2 H+ + NADH | cytosol | 1.2.1.28, 1.2.1.64 | PP_3357 | -

Subsystem: Aromatic Compound degradation